AGORA2 Escherichia coli BL21DE3: Sphingolipid metabolism
Organism: Escherichia coli BL21DE3
10 reactions and 7 genes.

1. N-Acetyl-D-galactosaminyl-(N-acetylneuraminyl)-D-galactosyl-D-glucosylceramide Hydrolase (AGAGGCERH)
   N-Acetyl-D-galactosaminyl-1,4-beta-N-acetylneuraminyl-2,3-alpha-D- galactosyl-1,4-beta-D-glucosylceramide + H2O <-> N-acetylneuraminate + GA2  (cytosol)
   Genes: WP_000871512.1

2. (N-Acetylneuraminyl)-D-galactosyl-D-glucosylceramide hydrolase (DGALGCH)
   beta-D-Galactosyl-1,4-beta-D-glucosylceramide + N-acetylneuraminate <-> alpha-N-acetylneuraminosyl-(2->3)-beta-D-galactosyl-(1->4)-beta-D-glucosylceramide(1-) + H2O  (cytosol)
   Genes: WP_000871512.1

3. beta-D-Galactosyl-1,4-beta-D-glucosylceramide galactohydrolase (BGBGCGH)
   beta-D-Galactosyl-1,4-beta-D-glucosylceramide + H2O <-> D-Galactose + D-glucosyl-N-acylsphingosine  (cytosol)
   Genes: WP_000177906.1 or B21_RS01575

4. beta-D-Galactosyl-1,4-beta-D-glucosylceramide galactohydrolase (BGSLGCGH)
   beta-D-Galactosyl-1,4-beta-D-glucosylceramide + H2O <-> beta D-Galactose + D-glucosyl-N-acylsphingosine  (cytosol)
   Genes: WP_000177906.1 or B21_RS01575

5. Sialidase, Cytosol (Neu2) (NEU21)
   N-acetylneuraminosyl-D-galactosyl-N-acetyl-D-galactosaminyl-(N-acetylneuraminosyl)-D-galactosyl-D-glucosylceramide dianion + H2O -> N-acetylneuraminate + ganglioside GM1  (cytosol)
   Genes: WP_000871512.1

6. Serine C-Palmitoyltransferase (SERPT), EC 2.3.1.50
   H+ + Palmitoyl-CoA (n-C16:0CoA) + L-serine -> (2S)-1-hydroxy-3-oxooctadecan-2-aminium + CO2 + CoA  (cytosol)
   Genes: WP_000184830.1

7. S-Adenosyl-L-Methionine:Methylethanolamine Phosphate N-Methyltransferase (r0788), EC 2.1.1.103
   N-methylethanolaminium phosphate(1-) + S-Adenosyl-L-methionine <-> Phosphodimethylethanolamine + S-Adenosyl-L-homocysteine + 2 H+  (cytosol)
   Genes: WP_000139084.1

8. S-Adenosyl-L-Methionine:Phosphodimethylethanolamine N-Methyltransferase (r0789), EC 2.1.1.103
   Phosphodimethylethanolamine + S-Adenosyl-L-methionine <-> S-Adenosyl-L-homocysteine + choline phosphate(1-)  (cytosol)
   Genes: WP_000139084.1

9. Sphingomyelin Phosphodiesterase (HMR_0795), EC 3.1.4.12
   H2O + sphingomyelin betaine -> choline phosphate(1-) + N-acylsphingosine + H+  (cytosol)
   Genes: B21_RS21515

10. Sphingomyelin Synthase (Homo Sapiens) (SMS)
   N-acylsphingosine + Phosphatidylcholine -> diglyceride + sphingomyelin betaine  (cytosol)
   Genes: WP_000461657.1